E_coli_KTE31_388739.3_gf_NN (MGXlab/DNNGIOR): Lysine biosynthesis
Organism: an organism or community that the file does not name
13 reactions.
The model file names no subsystems; reactions are grouped by the subsystem or pathway that their identifiers have in BiGG, VMH, KEGG or MetaCyc, so a group may be only a fragment of its pathway.

1. LL-2,6-Diaminoheptanedioate 2-epimerase, EC 5.1.1.7
   LL-2,6-Diaminopimelate <=> meso-2,6-Diaminopimelate  (cytosol)

2. UDP-N-acetylmuramoyl-L-alanyl-D-glutamate:meso-2,6-, EC 6.3.2.13
   UDP-N-acetylmuramoyl-L-alanyl-D-glutamate + ATP + meso-2,6-Diaminopimelate => UDP-N-acetylmuramoyl-L-alanyl-D-gamma-glutamyl-meso-2-6-diaminopimelate + ADP + Phosphate + H+  (cytosol)

3. UDP-N-acetylmuramoyl-L-alanyl-D-glutamyl-meso-2,6-, EC 6.3.2.10, 6.3.2.15
   ATP + Ala-Ala + UDP-N-acetylmuramoyl-L-alanyl-D-gamma-glutamyl-meso-2-6-diaminopimelate => ADP + Phosphate + H+ + UDP-N-acetylmuramoyl-L-alanyl-D-glutamyl-6-carboxy-L-lysyl-D-alanyl- D-alanine  (cytosol)

4. meso-2,6-Diaminoheptanedioate carboxy-lyase, EC 4.1.1.20
   H+ + meso-2,6-Diaminopimelate => CO2 + L-Lysine  (cytosol)

5. N6-(L-1,3-Dicarboxypropyl)-L-lysine:NAD+ oxidoreductase, EC 1.5.1.7
   Saccharopine + H2O + NAD <=> NADH + 2-Oxoglutarate + L-Lysine + H+  (cytosol)

6. L-2-Aminoadipate:2-oxoglutarate aminotransferase, EC 2.6.1.39
   L-2-Aminoadipate + 2-Oxoglutarate <=> 2-Oxoadipate + L-Glutamate  (cytosol)

7. N-Succinyl-L-2,6-diaminoheptanedioate:2-ocoglytarate, EC 2.6.1.17
   N-Succinyl-L-2,6-diaminopimelate + 2-Oxoglutarate <=> N-Succinyl-L-2-amino-6-oxopimelate + L-Glutamate  (cytosol)

8. N6-(L-1,3-Dicarboxypropyl)-L-lysine:NADP+ oxidoreductase, EC 1.5.1.10
   Saccharopine + H2O + NADP <=> 2-Aminoadipate 6-semialdehyde + NADPH + L-Glutamate + H+  (cytosol)

9. rxn03012, EC 3.5.99.-
   L-2-Amino-6-oxopimelate => H2O + H+ + tetrahydrodipicolinate  (cytosol)

10. 2,3,4,5-Tetrahydrodipicolinate:NADP+ oxidoreductase, EC 1.3.1.26
   tetrahydrodipicolinate + NADP <=> NADPH + H+ + Dihydrodipicolinate  (cytosol)

11. 2,3,4,5-tetrahydrodipicolinate:NAD+ 4-oxidoreductase, EC 1.17.1.8
   H2O + NAD + tetrahydrodipicolinate <=> (2S,4S)-4-Hydroxy-2,3,4,5-tetrahydrodipicolinate + NADH + H+  (cytosol)

12. L-aspartate-4-semialdehyde hydro-lyase [adding pyruvate and cyclizing; (2S,4S)-4-hydroxy-2,3,4,5-tetrahydrodipicolinate-forming], EC 4.3.3.7
   Pyruvate + L-Aspartate4-semialdehyde <=> (2S,4S)-4-Hydroxy-2,3,4,5-tetrahydrodipicolinate + H2O + H+  (cytosol)

13. 2,3,4,5-tetrahydrodipicolinate:NADP+ 4-oxidoreductase
   H2O + NADP + tetrahydrodipicolinate <=> NADPH + H+ + (2S,4S)-4-Hydroxy-2,3,4,5-tetrahydrodipicolinate  (cytosol)